One subsystem of filtered-Reactions.tbl (DriesClose/Validation-PaRMMoSaHN), a genome-scale metabolic model of an organism or community that the file does not name: 3 reactions and 3 genes.

1. pyruvate ferredoxin oxidoreductase, EC 1.2.7.1, 1.2.7.2
   CO2 + H+ + Acetyl-CoA + 2 Reducedferredoxin ⇌ Pyruvate + CoA + 2 Oxidizedferredoxin  (cytosol)
   Genes: BPNJPA_04440

2. PDH2, EC 1.2.7.1, 1.2.7.2
   Pyruvate + 2 H+ + CoA + FMN → CO2 + Acetyl-CoA + FMNH2  (cytosol)
   Genes: BPNJPA_04440

3. 2-oxobutanoate:ferredoxin 2-oxidoreductase (CoA-propionylating), EC 1.2.7.1, 1.2.7.2
   CoA + 2-Oxobutyrate + 2 Oxidizedferredoxin → CO2 + H+ + Propionyl-CoA + 2 Reducedferredoxin  (cytosol)
   Genes: BPNJPA_01530 or BPNJPA_04975

Subsystem: incomplete reductive TCA cycle